SRR9222002.asm1 (Gibbons-Lab/2021_microbiome_course_data): Tyrosine, Tryptophan, and Phenylalanine Metabolism
Organism: an organism or community that the file does not name
21 reactions and 26 genes.
The model file names no subsystems; reactions are grouped by the subsystem or pathway that their identifiers have in BiGG, VMH, KEGG or MetaCyc, so a group may be only a fragment of its pathway.

- H2O + Indole 3 acetaldehyde + NADP+ -> 2 H+ + Indole 3 acetate + NADPH in the cytosol. Aldehyde dehydrogenase  indole 3 acetaldehyde  NADP (EC 1.2.1.5), encoded by k141_97_80.
- D-Erythrose 4-phosphate + H2O + Phosphoenolpyruvate -> 2-Dehydro-3-deoxy-D-arabino-heptonate 7-phosphate + Phosphate in the cytosol. 3-deoxy-D-arabino-heptulosonate 7-phosphate synthetase (EC 2.5.1.54), encoded by k141_43_43 or k141_80_21.
- 2-Dehydro-3-deoxy-D-arabino-heptonate 7-phosphate -> 3-Dehydroquinate + Phosphate in the cytosol. 3-dehydroquinate synthase (EC 4.2.3.4), encoded by k141_46_39.
- 3-Dehydroquinate -> 3-Dehydroshikimate + H2O in the cytosol. 3-dehydroquinate dehydratase, irreversible (EC 4.2.1.10), encoded by k141_17_9 or k141_46_39 or k141_68_86.
- 3-Dehydroshikimate + H+ + NADPH <-> NADP+ + Shikimate in the cytosol. Shikimate dehydrogenase (EC 1.1.1.25, 1.1.1.282), encoded by k141_46_39 or k141_62_30.
- ATP + Shikimate -> ADP + H+ + Shikimate 5-phosphate in the cytosol. Shikimate kinase (EC 2.7.1.71), encoded by k141_46_39 or k141_60_43.
- Phosphoenolpyruvate + Shikimate 5-phosphate <-> 5-O-(1-Carboxyvinyl)-3-phosphoshikimate + Phosphate in the cytosol. 3-phosphoshikimate 1-carboxyvinyltransferase (EC 2.5.1.19), encoded by k141_46_39 or k141_63_14.
- 5-O-(1-Carboxyvinyl)-3-phosphoshikimate -> Chorismate + Phosphate in the cytosol. Chorismate synthase (EC 4.2.3.5), encoded by k141_8_12.
- Chorismate + L-Glutamine -> Anthranilate + L-Glutamate + H+ + Pyruvate in the cytosol. Anthranilate synthase (EC 4.1.3.27), encoded by k141_24_95 or k141_24_96 or (k141_24_95 and k141_24_96) or (k141_24_95 and k141_24_97) or (k141_24_95 and k141_70_130).
- Anthranilate + 5-Phospho-alpha-D-ribose 1-diphosphate -> Diphosphate + N-(5-Phospho-D-ribosyl)anthranilate in the cytosol. Anthranilate phosphoribosyltransferase (EC 2.4.2.18), encoded by k141_24_95 or k141_24_96 or k141_24_97.
- N-(5-Phospho-D-ribosyl)anthranilate -> 1-(2-Carboxyphenylamino)-1-deoxy-D-ribulose 5-phosphate in the cytosol. Phosphoribosylanthranilate isomerase (irreversible) (EC 5.3.1.24), encoded by k141_24_98 or k141_24_99 or k141_50_43.
- 1-(2-Carboxyphenylamino)-1-deoxy-D-ribulose 5-phosphate + H+ -> C'-(3-Indolyl)-glycerol 3-phosphate + CO2 + H2O in the cytosol. Indole-3-glycerol-phosphate synthase (EC 4.1.1.48), encoded by k141_24_96 or k141_24_98 or k141_24_99.
- C'-(3-Indolyl)-glycerol 3-phosphate + L-Serine -> Glyceraldehyde 3-phosphate + H2O + L-Tryptophan in the cytosol. Tryptophan synthase (indoleglycerol phosphate) (EC 4.2.1.20), encoded by k141_24_100 or k141_24_94 or (k141_24_100 and k141_24_94) or (k141_24_100 and k141_68_56) or (k141_24_100 and k141_24_94 and k141_68_56).
- C'-(3-Indolyl)-glycerol 3-phosphate -> Glyceraldehyde 3-phosphate + Indole in the cytosol. Tryptophan synthase (indoleglycerol phosphate) (EC 4.1.2.8, 4.2.1.20), encoded by k141_24_100 or k141_24_94 or (k141_24_100 and k141_24_94).
- Indole + L-Serine -> H2O + L-Tryptophan in the cytosol. Tryptophan synthase (indole) (EC 4.2.1.122, 4.2.1.20), encoded by k141_24_94 or k141_68_56 or (k141_24_100 and k141_24_94).
- 2-Oxoglutarate + L-Phenylalanine <-> L-Glutamate + Phenylpyruvate in the cytosol. Phenylalanine transaminase (EC 2.6.1.1, 2.6.1.5, 2.6.1.57, 2.6.1.9), encoded by k141_20_205 or k141_20_219 or k141_50_34 or k141_70_193 or k141_75_21.
- 2-Oxoglutarate + L-Tyrosine <-> 3-(4-Hydroxyphenyl)pyruvate + L-Glutamate in the cytosol. Tyrosine transaminase (EC 2.6.1.1, 2.6.1.5, 2.6.1.57, 2.6.1.9), encoded by k141_20_205 or k141_20_219 or k141_50_34 or k141_70_193.
- 3-(4-Hydroxyphenyl)pyruvate + L-Glutamate -> 2-Oxoglutarate + L-Tyrosine in the cytosol. Tyrosine transaminase  irreversible (EC 2.6.1.1, 2.6.1.5, 2.6.1.57, 2.6.1.9), encoded by k141_20_205 or k141_70_193 or k141_75_21.
- Chorismate -> Prephenate in the cytosol. Chorismate mutase (EC 5.4.99.5), encoded by k141_43_43 or k141_80_19 or k141_80_21.
- H+ + Prephenate -> CO2 + H2O + Phenylpyruvate in the cytosol. Prephenate dehydratase (EC 4.2.1.51, 4.2.1.91), encoded by k141_80_19 or k141_80_21.
- NAD+ + Prephenate -> 3-(4-Hydroxyphenyl)pyruvate + CO2 + NADH in the cytosol. Prephenate dehydrogenase (EC 1.3.1.12), no gene assigned.

Genes: k141_97_80, k141_24_95, k141_24_96, k141_24_97, k141_70_130, k141_43_43, k141_80_19, k141_80_21, k141_8_12, k141_46_39, k141_17_9, k141_68_86, k141_24_98, k141_24_99, k141_20_205, k141_20_219, k141_50_34, k141_70_193, k141_75_21, k141_50_43, k141_63_14, k141_62_30, k141_60_43, k141_24_100, k141_24_94, k141_68_56